# Tetrahydromonapterin Biosynthesis (SMP0470039)

Organism: Campylobacter jejuni RM1221
Category: Metabolite Pathway / Metabolic
Propagated by homology from SMP0002057

## Description
This pathway demonstrates the biosynthesis of tetrahydromonapterin in E.coli. However, it is still unclear about biological role of tetrahydromonapterin. GTP cyclohydrolase 1 generates formic acid and 7,8-dihydroneopterin 3'-triphosphate with cofactor GTP and water. 7,8-dihydroneopterin 3'-triphosphate is converted to dihydromonapterin-triphosphate by d-erythro-7,8-dihydroneopterin triphosphate epimerase (folX). Later, dihydromonapterin-triphosphate is hydroxylated to dihydromethysticin, and eventually form tetrahydromonapterin via dihydromonapterin reductase (folM) with cofactor NADPH.